# De Novo Triacylglycerol Biosynthesis TG(15:0/18:0/22:4(7Z,10Z,13Z,16Z)) (SMP0088852, PW089871)

Organism: Rattus norvegicus
Category: Metabolic

## Reactions and transport
1. NADH + Dihydroxyacetone phosphate + Hydrogen Ion => NAD + Glycerol 3-phosphate; catalyst: Glycerol-3-phosphate dehydrogenase [NAD(+)], cytoplasmic (Gpd1l)
2. Pentadecanoyl-CoA + Glycerol 3-phosphate => Coenzyme A + LPA(15:0/0:0); catalyst: Glycerol-3-phosphate acyltransferase 2, mitochondrial (Gpat2)
3. Transport: LPA(15:0/0:0) [Mitochondrial Outer Membrane] => LPA(15:0/0:0) [Endoplasmic Reticulum Membrane]
4. Stearoyl-CoA + LPA(15:0/0:0) => Coenzyme A + PA(15:0/18:0); catalyst: 1-acylglycerol-3-phosphate O-acyltransferase 1
5. PA(15:0/18:0) + Water => DG(15:0/18:0/0:0) + Phosphate; catalyst: Lipin 2
6. DG(15:0/18:0/0:0) + Adrenoyl-CoA => Coenzyme A + TG(15:0/18:0/22:4(7Z,10Z,13Z,16Z)); catalyst: Diacylglycerol O-acyltransferase (Dgat1)

## Linked pathways
Glycolysis via Dihydroxyacetone phosphate

## Proteins
Glycerol-3-phosphate dehydrogenase [NAD(+)] (Gpd1l, D3ZAP9); Glycerol-3-phosphate acyltransferase 2, mitochondrial (Gpat2, D3ZI76); 1-acylglycerol-3-phosphate O-acyltransferase 1; Lipin 2; Diacylglycerol O-acyltransferase 1 (Dgat1, Q9ERM3)

## Metabolites
Adrenoyl-CoA; Coenzyme A; DG(15:0/18:0/0:0); Dihydroxyacetone phosphate; Glycerol 3-phosphate; Hydrogen Ion; LPA(15:0/0:0); NAD; NADH; PA(15:0/18:0); Pentadecanoyl-CoA; Phosphate; Stearoyl-CoA; TG(15:0/18:0/22:4(7Z,10Z,13Z,16Z)); Water

## Description
A triglyceride (TG, triacylglycerol, TAG, or triacylglyceride) is an ester derived from glycerol and three fatty acids. Triglycerides are the main constituents of body fat in humans and other animals, as well as vegetable fat. They are also present in the blood to enable the bidirectional transference of adipose fat and blood glucose from the liver, and are a major component of human skin oils (Wikipedia). De novo biosynthesis of triglycerides is also known as the phosphatidic acid pathway, and it is mainly associated with the liver and adipose tissue. All membrane-localized enzymes are coloured dark green in the image. First, dihydroxyacetone phosphate (or glycerone phosphate) from glycolysis is used by the cytosolic enzyme glycerol-3-phosphate dehydrogenase [NAD(+)] to synthesize sn-glycerol 3-phosphate. Second, the mitochondrial outer membrane enzyme glycerol-3-phosphate acyltransferase esterifies an acyl-group to the sn-1 position of sn-glycerol 3-phosphate to form 1-acyl-sn-glycerol 3-phosphate (lysophosphatidic acid or LPA). The next three steps are localized to the endoplasmic reticulum membrane. The enzyme 1-acyl-sn-glycerol-3-phosphate acyltransferase converts LPA into phosphatidic acid (1,2-diacyl-sn-glycerol 3-phosphate) by esterifying an acyl-group to the sn-2 position of the glycerol backbone. Next, magnesium-dependent phosphatidate phosphatase catalyzes the conversion of phosphatidic acid into diacylglycerol. Last, the enzyme diacylglycerol O-acyltransferase synthesizes triacylglycerol from diacylglycerol and a fatty acyl-CoA.